One subsystem of MIT1002_2OrMore_SEED_model (C-CoMP-STC/GEM-mit1002), a genome-scale metabolic model of Alteromonas macleodii: 19 reactions and 14 genes.
The model file names no subsystems; reactions are grouped by the subsystem or pathway that their identifiers have in BiGG, VMH, KEGG or MetaCyc, so a group may be only a fragment of its pathway.

reaction | equation | compartment | EC | gene rule | PMID
(2S,3S)-3-hydroxy-2-methylbutanoyl-CoA:NAD+ oxidoreductase | NAD + 2-methyl-3-hydroxy-butyryl-CoA ⇌ NADH + H+ + 2-Methylacetoacetyl-CoA | cytosol_0 | 1.1.1.178, 1.1.1.35 | MIT1002_01862 | -
acetyl CoA propanoyl CoA 2 C acetyltransferase | Acetyl-CoA + Propionyl-CoA ⇌ CoA + 2-Methylacetoacetyl-CoA | cytosol_0 | 2.3.1.16, 2.3.1.9 | MIT1002_01671 or MIT1002_01286 or MIT1002_01751 or MIT1002_00574 | -
2 methylpropanoyl CoA enzyme N6 dihydrolipoyllysine S 2 methylpropanoyltransferase | Dihydrolipoamide + Isobutyryl-CoA ⇌ CoA + S-(2-Methylpropionyl)-dihydrolipoamide | cytosol_0 | 2.3.1.168 | MIT1002_02014 | -
rxn07431 | Lipoamide + 2-Methyl-1-hydroxypropyl-TPP ⇌ TPP + S-(2-Methylpropionyl)-dihydrolipoamide | cytosol_0 | 1.2.4.4 | MIT1002_02013 or MIT1002_02012 | -
rxn07434 | TPP + H+ + 3MOP → CO2 + 2-Methyl-1-hydroxybutyl-TPP | cytosol_0 | 1.2.4.4 | MIT1002_02013 or MIT1002_02012 | -
rxn07435 | Lipoamide + 2-Methyl-1-hydroxybutyl-TPP ⇌ TPP + S-(2-Methylbutanoyl)-dihydrolipoamide-E | cytosol_0 | 1.2.4.4 | MIT1002_02013 or MIT1002_02012 | -
rxn07433 | Lipoamide + 3-Methyl-1-hydroxybutyl-TPP ⇌ TPP + S-(3-Methylbutanoyl)-dihydrolipoamide-E | cytosol_0 | 1.2.4.4 | MIT1002_02013 or MIT1002_02012 | -
rxn07430 | TPP + H+ + 3-Methyl-2-oxobutanoate → CO2 + 2-Methyl-1-hydroxypropyl-TPP | cytosol_0 | 1.2.4.4 | MIT1002_02012 or MIT1002_02013 | -
rxn07432 | TPP + H+ + 4MOP → CO2 + 3-Methyl-1-hydroxybutyl-TPP | cytosol_0 | 1.2.4.4 | MIT1002_02013 or MIT1002_02012 | -
3 methylbutanoyl CoA enzyme N6 dihydrolipoyllysine S 3 methylbutanoyltransferase | Dihydrolipoamide + Isovaleryl-CoA ⇌ CoA + S-(3-Methylbutanoyl)-dihydrolipoamide-E | cytosol_0 | 2.3.1.168 | MIT1002_02014 | -
S 2 methylbutanoyl CoA enzyme N6 dihydrolipoyllysine S 2 methylbutanoyltransferase | Dihydrolipoamide + 2-Methylbutyryl-CoA ⇌ CoA + S-(2-Methylbutanoyl)-dihydrolipoamide-E | cytosol_0 | 2.3.1.168 | MIT1002_02014 | -
S 3 Hydroxy 3 methylglutaryl CoA hydro lyase trans 3 methylglutaconyl CoA forming | HMG-CoA ⇌ H2O + 3-Methylglutaconyl-CoA | cytosol_0 | 4.2.1.18 | MIT1002_01667 | -
L-Isoleucine:2-oxoglutarate aminotransferase | 2-Oxoglutarate + L-Isoleucine ⇌ L-Glutamate + 3MOP | cytosol_0 | 2.6.1.42 | MIT1002_00377 | -
L-Valine:2-oxoglutarate aminotransferase | 2-Oxoglutarate + L-Valine ⇌ L-Glutamate + 3-Methyl-2-oxobutanoate | cytosol_0 | 2.6.1.42, 2.6.1.6 | MIT1002_00377 | -
L-Leucine:2-oxoglutarate aminotransferase | 2-Oxoglutarate + L-Leucine ⇌ L-Glutamate + 4MOP | cytosol_0 | 2.6.1.42, 2.6.1.6, 2.6.1.67 | MIT1002_00377 | -
L-leucine:NAD+ oxidoreductase(deaminating) | H2O + NAD + L-Leucine ⇌ NADH + NH3 + H+ + 4MOP | cytosol_0 | 1.4.1.9 | MIT1002_01151 | -
L-Valine:NAD+ oxidoreductase(deaminating) | H2O + NAD + L-Valine ⇌ NADH + NH3 + H+ + 3-Methyl-2-oxobutanoate | cytosol_0 | 1.4.1.-, 1.4.1.23, 1.4.1.9 | MIT1002_01151 | -
3-Methylbutanoyl-CoA:(acceptor) 2,3-oxidoreductase | FADH2 + Dimethylacryloyl-CoA → FAD + H+ + Isovaleryl-CoA | cytosol_0 | 1.3.8.4, 1.3.99.10, 1.3.99.3 | MIT1002_01669 | -
3-Methylcrotonoyl-CoA:carbon-dioxide ligase (ADP-forming) | ATP + H2CO3 + Dimethylacryloyl-CoA → ADP + Phosphate + H+ + 3-Methylglutaconyl-CoA | cytosol_0 | 6.4.1.4 | MIT1002_01668 or MIT1002_01666 | -

Subsystem: Valine, leucine and isoleucine degradation